1258.0 (lanl/friendlyNets): Glycine, serine and threonine metabolism
Organism: Peptoniphilus asaccharolyticus
18 reactions and 19 genes.
The model file names no subsystems; reactions are grouped by the subsystem or pathway that their identifiers have in BiGG, VMH, KEGG or MetaCyc, so a group may be only a fragment of its pathway.

1. ATP:L-aspartate 4-phosphotransferase (rxn00337_c0), EC 2.7.2.4
   ATP + L-Aspartate <=> 4-Phospho-L-aspartate + ADP  (cytosol)
   Genes: MBL7574766.1 or MBL7575882.1

2. L-Aspartate-4-semialdehyde:NADP+ oxidoreductase (phosphorylating) (rxn01643_c0), EC 1.2.1.11
   NADPH + H+ + 4-Phospho-L-aspartate => NADP + Phosphate + L-Aspartate4-semialdehyde  (cytosol)
   Genes: MBL7574760.1 or MBL7574758.1

3. L-Homoserine:NAD+ oxidoreductase (rxn01301_c0), EC 1.1.1.3
   L-Homoserine + NAD <=> NADH + H+ + L-Aspartate4-semialdehyde  (cytosol)
   Genes: MBL7575689.1 or MBL7574761.1

4. L-Homoserine:NADP+ oxidoreductase (rxn01302_c0), EC 1.1.1.3
   NADP + L-Homoserine <=> NADPH + H+ + L-Aspartate4-semialdehyde  (cytosol)
   Genes: MBL7575689.1 or MBL7574761.1

5. D-Glycerate:NADP+ 2-oxidoreductase (rxn01013_c0), EC 1.1.1.79, 1.1.1.81
   Glycerate + NADP <=> Hydroxypyruvate + NADPH + H+  (cytosol)
   Genes: MBL7574763.1

6. D-Glycerate:NAD+ 2-oxidoreductase (rxn01011_c0), EC 1.1.1.26, 1.1.1.29, 1.1.1.81
   NAD + Glycerate <=> NADH + H+ + Hydroxypyruvate  (cytosol)
   Genes: MBL7574763.1

7. ATP:L-homoserine O-phosphotransferase (rxn01300_c0), EC 2.7.1.39
   ATP + L-Homoserine => O-Phospho-L-homoserine + ADP + H+  (cytosol)
   Genes: MBL7575211.1

8. O-phospho-L-homoserine phosphate-lyase (adding water;L-threonine-forming) (rxn01069_c0), EC 4.2.3.1, 4.2.99.2
   H2O + O-Phospho-L-homoserine => Phosphate + L-Threonine  (cytosol)
   Genes: MBL7575212.1

9. L-threonine ammonia-lyase (2-oxobutanoate-forming) (rxn00737_c0), EC 4.3.1.19
   L-Threonine => 2-Oxobutyrate + NH3  (cytosol)
   Genes: MBL7574368.1

10. L-threonine acetaldehyde-lyase (glycine-forming) (rxn00541_c0), EC 4.1.2.5
   L-Threonine <=> Glycine + Acetaldehyde  (cytosol)
   Genes: MBL7576165.1

11. L-Allothreonine acetaldehyde-lyase (rxn04142_c0), EC 4.1.2.48, 4.1.2.49, 4.1.2.5
   L-Allothreonine <=> Glycine + Acetaldehyde  (cytosol)
   Genes: MBL7576165.1

12. Succinyl-CoA:glycine C-succinyl-transferase(decarboxylating) (rxn00599_c0), EC 2.3.1.37
   Glycine + H+ + Succinyl-CoA => CoA + CO2 + 5-Aminolevulinate  (cytosol)

13. O-phospho-L-serine phosphohydrolase (rxn00420_c0), EC 3.1.3.3
   phosphoserine + H2O => Phosphate + L-Serine  (cytosol)
   Genes: MBL7575608.1

14. L-serine ammonia-lyase (rxn00165_c0), EC 4.2.1.13, 4.3.1.17, 4.3.1.19
   L-Serine => NH3 + Pyruvate  (cytosol)
   Genes: MBL7574368.1 or (MBL7576139.1 and MBL7576140.1)

15. L-serine hydro-lyase (adding homocysteine; L-cystathionine-forming) (rxn15167_c0), EC 4.2.1.22
   L-Serine + Homocysteine => (2R)-2-azaniumyl-4-{[(2R)-2-azaniumyl-2-carboxylatoethyl]sulfanyl}butanoate + H2O  (cytosol)

16. 3-Phospho-D-glycerate:NAD+ 2-oxidoreductase (rxn01101_c0), EC 1.1.1.95
   NAD + 3-Phosphoglycerate <=> 3-Phosphonooxypyruvate + NADH + H+  (cytosol)
   Genes: MBL7575691.1 or MBL7575328.1 or MBL7575465.1

17. 3-Phosphoserine:2-oxoglutarate aminotransferase (rxn02914_c0), EC 2.6.1.52
   2-Oxoglutarate + phosphoserine <=> L-Glutamate + 3-Phosphonooxypyruvate  (cytosol)
   Genes: MBL7575329.1

18. choline dehydrogenase (rxn10770_c0), EC 1.1.1.1
   NAD + Choline <=> Betaine aldehyde + NADH + H+  (cytosol)
   Genes: MBL7576330.1

Genes: MBL7574368.1, MBL7576139.1, MBL7576140.1, MBL7574766.1, MBL7575882.1, MBL7575689.1, MBL7574761.1, MBL7574760.1, MBL7574758.1, MBL7574763.1, MBL7575211.1, MBL7575608.1, MBL7575212.1, MBL7575691.1, MBL7575328.1, MBL7575465.1, MBL7576165.1, MBL7576330.1, MBL7575329.1